Inositol phosphate metabolism in Escherichia coli HM26
Subsystem of AGORA2 Escherichia coli HM26, a genome-scale metabolic model of Escherichia coli HM26, version 2.01. It holds 9 reactions and 9 genes.

1. 1-Phosphatidyl-1D-Myo-Inositol-3, 4-Bisphosphate 4-Phosphohydrolase, EC 3.1.3.66
   Water + 1-phosphatidyl-1D-myo-inositol 3,4-bisphosphate(5-) -> 1-phosphatidyl-1D-myo-inositol 3-phosphate(3-) + hydrogenphosphate  (cytosol)
   Genes: HM26_RS00050

2. Inositol-1, 4, 5-Trisphosphate 3-Kinase
   ATP + 1D-myo-inositol 1,4,5-trisphosphate(6-) -> ADP + proton + 1D-myo-inositol 1,3,4,5-tetrakisphosphate(8-)  (cytosol)
   Genes: WP_001550907.1 or HM26_RS06055

3. Myo-Inositol 1-Phosphatase, EC 3.1.3.25
   Water + 1D-myo-inositol 1-phosphate(2-) -> myo-inositol + hydrogenphosphate  (cytosol)
   Genes: HM26_RS07475

4. Inositol-3, 4-Bisphosphate 4-Phosphatase, EC 3.1.3.66
   Water + 1D-myo-Inositol 3,4-bisphosphate -> 1D-myo-inositol 3-phosphate(2-) + hydrogenphosphate  (cytosol)
   Genes: HM26_RS00050

5. Myo-Inositol 3-Phosphatase, EC 3.1.3.25
   Water + 1D-myo-inositol 3-phosphate(2-) -> myo-inositol + hydrogenphosphate  (cytosol)
   Genes: HM26_RS07475

6. Myo-Inositol 4-Phosphatase, EC 3.1.3.25
   Water + 1D-myo-inositol 4-phosphate(2-) -> myo-inositol + hydrogenphosphate  (cytosol)
   Genes: HM26_RS07475

7. myo-Inositol-hexakisphosphate 6-phosphohydrolase
   Water + myo-inositol hexakisphosphate(12-) <-> myo-inositol 1,3,4,5,6-pentakisphosphate(10-) + hydrogenphosphate  (cytosol)
   Genes: WP_001132956.1 or HM26_RS00915

8. Phosphatidylinositol-3,4,5-trisphosphate 3-phosphohydrolase
   Water + 1-phosphatidyl-1D-myo-inositol 3,4,5-trisphosphate(7-) <-> phosphatidylinositol 4,5-bisphosphate + hydrogenphosphate  (cytosol)
   Genes: WP_001595877.1

9. ATP:1-phosphatidyl-1D-myo-inositol-4-phosphate 5-phosphotransferase
   ATP + 1-phosphatidyl-1D-myo-inositol 4-phosphate(3-) <-> ADP + proton + phosphatidylinositol 4,5-bisphosphate  (cytosol)
   Genes: WP_000818618.1 or WP_000193393.1

Genes: HM26_RS00050, WP_001550907.1, HM26_RS06055, HM26_RS07475, WP_001132956.1, HM26_RS00915, WP_001595877.1, WP_000818618.1, WP_000193393.1